Butanoate metabolism in Escherichia coli KTE167
Subsystem of AGORA2 Escherichia coli KTE167, a genome-scale metabolic model of Escherichia coli KTE167, version 2.01. It holds 11 reactions and 13 genes.

- 2-Oxoglutarate + proton + Nicotinamide adenine dinucleotide - reduced <-> 2-hydroxyglutarate + Nicotinamide adenine dinucleotide in the cytosol. 2-hydroxyglutarate dehydrogenase (EC 1.1.99.2), encoded by WP_001305290.1.
- Acetoacetyl-CoA + Acetate <-> Acetoacetate + Acetyl-CoA in the cytosol. Acetyl-CoA:acetoacetyl-CoA transferase, reversible (EC 2.8.3.8), encoded by (WKM_RS03300 or WKM_RS16130 or WKM_RS12705) and (WKM_RS12710 or WKM_RS03300 or WKM_RS16130).
- (R)-3-hydroxybutyrate + Nicotinamide adenine dinucleotide <-> Acetoacetate + proton + Nicotinamide adenine dinucleotide - reduced in the cytosol. (R)-3-Hydroxybutanoate:NAD+ oxidoreductase (EC 1.1.1.30), encoded by WKM_RS10560.
- Acetate + Butanoyl-CoA <-> Acetyl-CoA + Butyrate in the cytosol. Acetyl-CoA:butyrate-CoA transferase, reversible (EC 2.8.3.8), encoded by (WKM_RS16130 or WKM_RS12710 or WKM_RS03300) and (WKM_RS12705 or WKM_RS16130 or WKM_RS03300).
- Flavin adenine dinucleotide oxidized + glutaryl-CoA(5-) + proton -> crotonoyl-CoA(4-) + Carbon dioxide + Flavin adenine dinucleotide reduced in the cytosol. glutaryl-CoA dehydrogenase (EC 1.3.8.6), no gene assigned.
- crotonoyl-CoA(4-) + proton + Nicotinamide adenine dinucleotide - reduced <-> Butanoyl-CoA + Nicotinamide adenine dinucleotide in the cytosol. acyl-CoA dehydrogenase (butanoyl-CoA) (EC 1.3.8.1), encoded by WKM_RS02610.
- D-Malate + Nicotinamide adenine dinucleotide -> Carbon dioxide + Nicotinamide adenine dinucleotide - reduced + Pyruvate in the cytosol. malate decarboxylating oxidoreductase (decarboxylating) (EC 1.1.1.83), encoded by WKM_RS0123480 and WKM_RS0123480.
- Acetoacetyl-CoA + proton + Nicotinamide adenine dinucleotide phosphate - reduced -> (S)-3-hydroxybutanoyl-CoA(4-) + Nicotinamide adenine dinucleotide phosphate in the cytosol. acetoacetyl-CoA reductase reversible, encoded by WP_000982270.1 or WP_000982270.1.
- (S)-3-hydroxybutanoyl-CoA(4-) <-> (R)-3-hydroxybutanoyl-CoA(4-) in the cytosol. (S)-3-Hydroxybutanoyl-coa[c] 3-epimerase (EC 5.1.2.3), encoded by (WKM_RS04355 or WKM_RS12150) or (WKM_RS12150 or WKM_RS04355).
- Water + Nicotinamide adenine dinucleotide + Succinic semialdehyde <-> 2 proton + Nicotinamide adenine dinucleotide - reduced + Succinate in the cytosol. succinate-semialdehyde dehydrogenase (NAD), reversible (EC 1.2.1.16, 1.2.1.24), encoded by WKM_RS17055.
- Water + Nicotinamide adenine dinucleotide phosphate + Succinic semialdehyde <-> 2 proton + Nicotinamide adenine dinucleotide phosphate - reduced + Succinate in the cytosol. succinate-semialdehyde dehydrogenase (NADP), reversible (EC 1.2.1.16), encoded by WKM_RS10945.

Genes: WP_001305290.1, WKM_RS04355, WKM_RS12150, WKM_RS03300, WKM_RS16130, WKM_RS12705, WKM_RS12710, WKM_RS02610, WKM_RS10560, WKM_RS0123480, WP_000982270.1, WKM_RS17055, WKM_RS10945